Model Exported from COBRA Toolbox (emilpaulitz/PCM): MetaCyc:TCA cycle variation V (plant)
Organism: an organism or community that the file does not name
9 reactions and 2 genes.

- alpha-Ketoglutarate, 2-Oxoglutarate + Coenzyme A + Nicotinamide adenine dinucleotide + 0.448643 prot_standard → Nicotinamide adenine dinucleotide - reduced + Succinyl-CoA + CO2, carbon dioxide in the chloroplast. 2-oxoglutarate:NAD+ 2-oxidoreductase (CoA-succinylating); (EC 1.2.1.105), no gene assigned. Evidence and GPR from Uniprot or BRENDA
- Malate + Nicotinamide adenine dinucleotide + 0.448643 prot_standard → Nicotinamide adenine dinucleotide - reduced + Pyruvate + CO2, carbon dioxide in the chloroplast. (S)-malate:NAD+ oxidoreductase (decarboxylating) (EC 1.1.1.38, 1.1.1.39), no gene assigned. Imported from aragem model, gpr from Uniprot
- Malate + Nicotinamide adenine dinucleotide + 0.00206286 prot_G00648 → Nicotinamide adenine dinucleotide - reduced + Oxaloacetate + H+, proton in the chloroplast. (S)-malate:NAD+ oxidoreductase (EC 1.1.1.37), encoded by ATCol_0_3G42020.
- Nicotinamide adenine dinucleotide - reduced + Oxaloacetate + H+, proton + 0.0021426 prot_G00648 → Malate + Nicotinamide adenine dinucleotide in the chloroplast. (S)-malate:NAD+ oxidoreductase (reversible) (EC 1.1.1.37), encoded by ATCol_0_3G42020.
- Malate + 0.448643 prot_standard → H2O, water + Fumarate in the chloroplast. (S)-malate hydro-lyase (fumarate-forming) (EC 4.2.1.2), no gene assigned. Imported from aragem model, gpr from Uniprot
- H2O, water + [FA0705] CoA 2:0 [Acetyl coenzyme A] + Oxaloacetate + 0.448643 prot_standard → H+, proton + Citrate + Coenzyme A in the chloroplast. acetyl-CoA:oxaloacetate C-acetyltransferase (thioester-hydrolysing) (EC 2.3.3.1, 2.3.3.3, 2.3.3.5, 2.3.3.16), no gene assigned.
- Citrate + 4.73255 prot_G00492 → H2O, water + cis-Aconitate in the chloroplast. citrate hydro-lyase (cis-aconitate-forming) (EC 4.2.1.3), encoded by ATCol_0_2G19020.
- H2O, water + Fumarate + 0.448643 prot_standard → Malate in the chloroplast. (S)-malate hydro-lyase (fumarate-forming) (reversible) (EC 4.2.1.2), no gene assigned. Imported from aragem model, gpr from Uniprot
- H2O, water + cis-Aconitate + 4.82356 prot_G00492 → Citrate in the chloroplast. citrate hydro-lyase (cis-aconitate-forming) (reversible) (EC 4.2.1.3), encoded by ATCol_0_2G19020.